AGORA2 Lachnoanaerobaculum saburreum DNF00896: Citric acid cycle
Organism: Lachnoanaerobaculum saburreum DNF00896
9 reactions and 6 genes.
Reactions are grouped by the subsystem they have in other AGORA2 strains.

1. Oxaloacetate synthase, reversible (OAASr), EC 2.3.3.1, 2.3.3.3, 4.1.3.7
   Citrate + CoA + H+ ⇌ Acetyl-CoA + H2O + Oxaloacetate  (cytoplasm)
   Genes: HMPREF1866_RS07130 or HMPREF1866_RS10070

2. phosphoenolpyruvate carboxykinase (PPCKr), EC 4.1.1.49
   ATP + Oxaloacetate ⇌ ADP + CO2 + Phosphoenolpyruvate  (cytoplasm)
   Genes: HMPREF1866_RS01385

3. fumarate reductase (FRD2), EC 1.3.99.1
   Fumarate + Menaquinol 8 → Menaquinone 8 + Succinate  (cytoplasm)
   Genes: unknown genes and HMPREF1866_RS10625 and unknown genes

4. succinate dehydrogenase (SUCD1), EC 1.3.5.2
   FAD + Succinate ⇌ FADH2 + Fumarate  (cytoplasm)
   Genes: HMPREF1866_RS10625

5. fumarate reductase (FRD3), EC 1.3.99.1
   2-Demethylmenaquinol 8 + Fumarate → 2-Demethylmenaquinone 8 + Succinate  (cytoplasm)
   Genes: unknown genes and HMPREF1866_RS10625 and unknown gene

6. succinate dehydrogenase (irreversible) (SUCDi), EC 1.3.5.2
   Ubiquinone-8 + Succinate → Fumarate + Ubiquinol-8  (cytoplasm)
   Genes: unknown genes and HMPREF1866_RS10625 and unknown genes

7. fumarate reductase (FRD7), EC 1.3.99.1
   Fumarate + Ubiquinol-8 → Ubiquinone-8 + Succinate  (cytoplasm)

8. Fumarase (FUM), EC 4.2.1.2
   Fumarate + H2O ⇌ L-malate  (cytoplasm)
   Genes: HMPREF1866_RS11710

9. malic enzyme (NAD) (ME1), EC 1.1.1.38
   L-malate + NAD+ → CO2 + NADH + Pyruvate  (cytoplasm)
   Genes: HMPREF1866_RS09035